Benzoate degradation in Helcococcus kunzii
Subsystem of 40091.23 (emmamglass/PATHGENN), a genome-scale metabolic model of Helcococcus kunzii. It holds 3 reactions and 2 genes.
The model file names no subsystems; reactions are grouped by the subsystem or pathway that their identifiers have in BiGG, VMH, KEGG or MetaCyc, so a group may be only a fragment of its pathway.
The model names genes by KEGG entries, such as llj:LG36_0836. These are probably homologs, not this organism's own genes.

1. 4-Carboxymuconolactone carboxy-lyase (rxn02483_c), EC 4.1.1.44
   4-Carboxymuconolactone + H+ -> 3-oxoadipate-enol-lactone + CO2  (cytosol)
   Genes: llj:LG36_0836

2. Catechol:oxygen 2,3-oxidoreductase(decyclizing) (rxn00587_c), EC 1.13.11.2
   Catechol + O2 -> 2-Hydroxymuconic semialdehyde + H+  (cytosol)
   Genes: marr:BKP56_12390

3. 2,3-dihydroxybenzenesulfonate 2,3-dioxygenase (rxn07602_c), EC 1.13.11.2
   3-Sulfocatechol + H2O + O2 -> 2-Hydroxymuconate + 2 H+ + Sulfite  (cytosol)
   Genes: marr:BKP56_12390